C_acetobutylicum (DriesClose/Validation-PaRMMoSaHN): acrylonitrile degradation I
Organism: an organism or community that the file does not name
7 reactions and 2 genes.

reaction | equation | compartment | EC | gene rule | PMID
Acetamide amidohydrolase | H2O + Acetamide -> NH3 + Acetate | cytosol | 3.5.1.4 | BCPNCO_13700 or BCPNCO_15220 | -
2-phenylacetamide amidohydrolase | H2O + H+ + 2-Phenylacetamide -> NH3 + PACT | cytosol | 3.5.1.4 | BCPNCO_13700 or BCPNCO_15220 | -
Indole-3-acetamide amidohydrolase | H2O + Indole-3-acetamide -> NH3 + Indoleacetate | cytosol | 3.5.1.4 | BCPNCO_13700 or BCPNCO_15220 | -
4-Guanidinobutanamide amidohydrolase | H2O + 4-Guanidinobutanamide -> NH3 + 4-Guanidinobutanoate | cytosol | 3.5.1.4 | BCPNCO_13700 or BCPNCO_15220 | -
AMID5 | H2O + Acrylamide -> NH3 + Acrylate | cytosol | 3.5.1.4 | BCPNCO_13700 or BCPNCO_15220 | -
Acylamide aminohydrolase | H2O + Benzamide -> NH3 + Benzoate | cytosol | 3.5.1.4 | BCPNCO_13700 or BCPNCO_15220 | -
Monocarboxylic acid amide amidohydrolase | H2O + Monocarboxylic acid amide -> NH3 + Carboxylic acid | cytosol | 3.5.1.4 | BCPNCO_13700 or BCPNCO_15220 | -

Genes: BCPNCO_13700, BCPNCO_15220